A KEGG organism pathway
Organism: Eikenella corrodens (Prokaryotes > Bacteria > Betaproteobacteria > Eikenella)
Projected from a reference pathway through KEGG orthologs, so not all of it need apply to this organism.

Reaction sequence 1
1. beta-D-Glucose 6-phosphate => D-Glucono-1,5-lactone 6-phosphate. beta-D-Glucose 6-phosphate + NADP+ <=> D-Glucono-1,5-lactone 6-phosphate + NADPH + H+ (R02736, EC 1.1.1.363, 1.1.1.49). Catalysed by glucose-6-phosphate 1-dehydrogenase: zwf (SAMEA4412678_0751). Alternatively: beta-D-Glucose 6-phosphate + NAD+ <=> D-Glucono-1,5-lactone 6-phosphate + NADH + H+ (R10907, EC 1.1.1.363). Catalysed by glucose-6-phosphate 1-dehydrogenase: zwf.
2. D-Glucono-1,5-lactone 6-phosphate => 6-Phospho-D-gluconate. D-Glucono-1,5-lactone 6-phosphate + H2O <=> 6-Phospho-D-gluconate (R02035, EC 3.1.1.31). Catalysed by 6-phosphogluconolactonase: pgl (SAMEA4412678_1116).
3. 6-Phospho-D-gluconate => D-Ribulose 5-phosphate. 6-Phospho-D-gluconate + NADP+ <=> D-Ribulose 5-phosphate + CO2 + NADPH + H+ (R01528, EC 1.1.1.44). Catalysed by 6-phosphogluconate dehydrogenase: yqjI (SAMEA4412678_0965). Alternatively: 6-Phospho-D-gluconate + NAD+ <=> D-Ribulose 5-phosphate + CO2 + NADH + H+ (R10221, EC 1.1.1.343). Catalysed by 6-phosphogluconate dehydrogenase: yqjI.
4. D-Ribulose 5-phosphate <=> D-Xylulose 5-phosphate (R01529, EC 5.1.3.1). Catalysed by ribulose-phosphate 3-epimerase: rpe (SAMEA4412678_0501).
5. From the product of step 3: D-Ribulose 5-phosphate <=> D-Ribose 5-phosphate. D-Ribose 5-phosphate <=> D-Ribulose 5-phosphate (R01056, EC 5.3.1.6). Catalysed by ribose 5-phosphate isomerase A: rpiA (SAMEA4412678_2075); ribose 5-phosphate isomerase B: rpiB (SAMEA4412678_1878).
6. D-Ribose 5-phosphate + D-Xylulose 5-phosphate <=> Sedoheptulose 7-phosphate + D-Glyceraldehyde 3-phosphate. Sedoheptulose 7-phosphate + D-Glyceraldehyde 3-phosphate <=> D-Ribose 5-phosphate + D-Xylulose 5-phosphate (R01641, EC 2.2.1.1). Catalysed by transketolase: tktA (SAMEA4412678_0007).
7. Sedoheptulose 7-phosphate + D-Glyceraldehyde 3-phosphate <=> D-Erythrose 4-phosphate + D-Fructose 6-phosphate (R08575, EC 2.2.1.2). Catalysed by transaldolase: tal (SAMEA4412678_0018).
8. D-Erythrose 4-phosphate + D-Xylulose 5-phosphate <=> D-Fructose 6-phosphate + D-Glyceraldehyde 3-phosphate. D-Fructose 6-phosphate + D-Glyceraldehyde 3-phosphate <=> D-Erythrose 4-phosphate + D-Xylulose 5-phosphate (R01067, EC 2.2.1.1). Catalysed by transketolase: tktA.
9. D-Fructose 6-phosphate <=> alpha-D-Glucose 6-phosphate. alpha-D-Glucose 6-phosphate <=> D-Fructose 6-phosphate (R13199, EC 5.3.1.9). Catalysed by glucose-6-phosphate isomerase: pgi (SAMEA4412678_0850).
10. alpha-D-Glucose 6-phosphate <=> beta-D-Glucose 6-phosphate (R02739, EC 5.3.1.9). Catalysed by glucose-6-phosphate isomerase: pgi.

Reaction sequence 2
1. 2-Oxoglutarate + Enzyme N6-(lipoyl)lysine => [Dihydrolipoyllysine-residue succinyltransferase] S-succinyldihydrolipoyllysine. 2-Oxoglutarate + Thiamin diphosphate <=> 3-Carboxy-1-hydroxypropyl-ThPP + CO2 (R00621, EC 1.2.4.2). Catalysed by 2-oxoglutarate dehydrogenase E1 component: sucA (SAMEA4412678_2125). Then: 3-Carboxy-1-hydroxypropyl-ThPP + Enzyme N6-(lipoyl)lysine <=> [Dihydrolipoyllysine-residue succinyltransferase] S-succinyldihydrolipoyllysine + Thiamin diphosphate (R03316, EC 1.2.4.2). Catalysed by 2-oxoglutarate dehydrogenase E1 component: sucA. Alternatively: 2-Oxoglutarate + Enzyme N6-(lipoyl)lysine <=> [Dihydrolipoyllysine-residue succinyltransferase] S-succinyldihydrolipoyllysine + CO2 (R01700, EC 1.2.4.2). Catalysed by 2-oxoglutarate dehydrogenase E1 component: sucA.
2. [Dihydrolipoyllysine-residue succinyltransferase] S-succinyldihydrolipoyllysine => Succinyl-CoA + Enzyme N6-(dihydrolipoyl)lysine. Succinyl-CoA + Enzyme N6-(dihydrolipoyl)lysine <=> CoA + [Dihydrolipoyllysine-residue succinyltransferase] S-succinyldihydrolipoyllysine (R02570, EC 2.3.1.61). Catalysed by 2-oxoglutarate dehydrogenase E2 component (dihydrolipoamide succinyltransferase): sucB (SAMEA4412678_2126).
3. Enzyme N6-(dihydrolipoyl)lysine => Enzyme N6-(lipoyl)lysine. Enzyme N6-(dihydrolipoyl)lysine + NAD+ <=> Enzyme N6-(lipoyl)lysine + NADH + H+ (R07618, EC 1.8.1.4). Catalysed by dihydrolipoyl dehydrogenase: lpdA (SAMEA4412678_0913), lpd (SAMEA4412678_0980), pdhD (SAMEA4412678_1047).
4. Succinyl-CoA <=> Succinate. ATP + Succinate + CoA <=> ADP + Orthophosphate + Succinyl-CoA (R00405, EC 6.2.1.5). Catalysed by succinyl-CoA synthetase alpha subunit: sucD (SAMEA4412678_0214); succinyl-CoA synthetase beta subunit: sucC (SAMEA4412678_0215).
5. Succinate <=> Fumarate. Quinone + Succinate <=> Hydroquinone + Fumarate (R02164, EC 1.3.5.1). Catalysed by succinate dehydrogenase flavoprotein subunit: sdhA (SAMEA4412678_2122); succinate dehydrogenase iron-sulfur subunit: sdhB (SAMEA4412678_2123); succinate dehydrogenase cytochrome b subunit: sdhC (SAMEA4412678_2120); succinate dehydrogenase membrane anchor subunit: sdhD (SAMEA4412678_2121).
6. Fumarate <=> (S)-Malate. (S)-Malate <=> Fumarate + H2O (R01082, EC 4.2.1.2). Catalysed by fumarate hydratase, class II: fumC (SAMEA4412678_0728).
7. (S)-Malate <=> Oxaloacetate. (S)-Malate + NAD+ <=> Oxaloacetate + NADH + H+ (R00342, EC 1.1.1.37). Catalysed by malate dehydrogenase: mdh (SAMEA4412678_2119).

Reaction sequence 3
1. Glycine + Lipoylprotein <=> [Protein]-S8-aminomethyldihydrolipoyllysine + CO2 (R03425, EC 1.4.4.2). Catalysed by glycine cleavage system P protein (glycine dehydrogenase): gcvP (SAMEA4412678_1595).
2. [Protein]-S8-aminomethyldihydrolipoyllysine + Tetrahydrofolate <=> Dihydrolipoylprotein + 5,10-Methylenetetrahydrofolate + Ammonia (R04125, EC 2.1.2.10). Catalysed by glycine cleavage system T protein (aminomethyltransferase): gcvT (SAMEA4412678_0695).
3. Dihydrolipoylprotein => Lipoylprotein. Dihydrolipoylprotein + NAD+ <=> Lipoylprotein + NADH + H+ (R03815, EC 1.8.1.4). Catalysed by dihydrolipoyl dehydrogenase: lpdA, lpd, pdhD.
4. From the substrate of step 2: Glycine + Tetrahydrofolate => Ammonia + 5,10-Methylenetetrahydrofolate. Glycine + Tetrahydrofolate + NAD+ <=> 5,10-Methylenetetrahydrofolate + Ammonia + CO2 + NADH + H+ (R01221, EC 1.4.1.27). Catalysed by glycine cleavage system P protein (glycine dehydrogenase): gcvP; dihydrolipoyl dehydrogenase: lpdA, lpd, pdhD; glycine cleavage system T protein (aminomethyltransferase): gcvT; glycine cleavage system H protein: gcvH (SAMEA4412678_0694).

Reaction sequence 4
1. L-Serine => O-Acetyl-L-serine. L-Serine + Acetyl-CoA <=> O-Acetyl-L-serine + CoA (R00586, EC 2.3.1.30). Catalysed by serine O-acetyltransferase: cysE (SAMEA4412678_0134).
2. O-Acetyl-L-serine + Hydrogen sulfide => L-Cysteine. O-Acetyl-L-serine + Hydrogen sulfide <=> L-Cysteine + Acetate (R00897, EC 2.5.1.47). Catalysed by cysteine synthase: cysK (SAMEA4412678_0074).

Reaction sequence 5
1. Acetyl-CoA <=> Acetyl phosphate. Acetyl-CoA + Orthophosphate <=> CoA + Acetyl phosphate (R00230, EC 2.3.1.8). Catalysed by phosphate acetyltransferase: pta (SAMEA4412678_1403).
2. Acetyl phosphate <=> Acetate. ATP + Acetate <=> ADP + Acetyl phosphate (R00315, EC 2.7.2.1). Catalysed by acetate kinase: ackA (SAMEA4412678_1050).

Reaction sequence 6 (genes listed for only part of it)
1. CO2 + D-Ribulose 1,5-bisphosphate => 3-Phospho-D-glycerate. Reaction R00024. No gene is listed for this step.
2. 3-Phospho-D-glycerate <=> 3-Phospho-D-glyceroyl phosphate. ATP + 3-Phospho-D-glycerate <=> ADP + 3-Phospho-D-glyceroyl phosphate (R01512, EC 2.7.2.3). Catalysed by phosphoglycerate kinase: pgk (SAMEA4412678_1052).
3. 3-Phospho-D-glyceroyl phosphate <=> D-Glyceraldehyde 3-phosphate. D-Glyceraldehyde 3-phosphate + Orthophosphate + NAD+ <=> 3-Phospho-D-glyceroyl phosphate + NADH + H+ (R01061, EC 1.2.1.12). Catalysed by glyceraldehyde 3-phosphate dehydrogenase (phosphorylating): gap1 (SAMEA4412678_1896).
4. D-Glyceraldehyde 3-phosphate <=> Glycerone phosphate (R01015, EC 5.3.1.1). Catalysed by triosephosphate isomerase (TIM): tpiA (SAMEA4412678_1502).
5. D-Glyceraldehyde 3-phosphate + Glycerone phosphate <=> D-Fructose 1,6-bisphosphate. D-Fructose 1,6-bisphosphate <=> Glycerone phosphate + D-Glyceraldehyde 3-phosphate (R01068, EC 4.1.2.13). Catalysed by fructose-bisphosphate aldolase, class II: fda (SAMEA4412678_1491).
6. D-Fructose 1,6-bisphosphate => D-Fructose 6-phosphate. D-Fructose 1,6-bisphosphate + H2O <=> D-Fructose 6-phosphate + Orthophosphate (R00762, EC 3.1.3.11). Catalysed by fructose-1,6-bisphosphatase I: fbp_1 (SAMEA4412678_1903).
7. D-Fructose 6-phosphate + D-Glyceraldehyde 3-phosphate <=> D-Erythrose 4-phosphate + D-Xylulose 5-phosphate. Reaction R01067 (tktA), as in step 8 of reaction sequence 1.
8. D-Erythrose 4-phosphate + Glycerone phosphate => Sedoheptulose 1,7-bisphosphate. Sedoheptulose 1,7-bisphosphate <=> Glycerone phosphate + D-Erythrose 4-phosphate (R01829, EC 4.1.2.13). Catalysed by fructose-bisphosphate aldolase, class II: fda.
9. From the product of step 7: D-Erythrose 4-phosphate + D-Fructose 6-phosphate <=> Sedoheptulose 7-phosphate + D-Glyceraldehyde 3-phosphate. Reaction R08575 (tal), as in step 7 of reaction sequence 1.
10. From the product of step 8: Sedoheptulose 1,7-bisphosphate => Sedoheptulose 7-phosphate. Reaction R01845. No gene is listed for this step.
11. Sedoheptulose 7-phosphate + D-Glyceraldehyde 3-phosphate <=> D-Ribose 5-phosphate + D-Xylulose 5-phosphate. Reaction R01641 (tktA), as in step 6 of reaction sequence 1.
12. D-Ribose 5-phosphate <=> D-Ribulose 5-phosphate. Reaction R01056 (rpiA, rpiB), as in step 5 of reaction sequence 1.
13. From the product of step 11: D-Xylulose 5-phosphate <=> D-Ribulose 5-phosphate. Reaction R01529 (rpe), as in step 4 of reaction sequence 1.
14. D-Ribulose 5-phosphate => D-Ribulose 1,5-bisphosphate. Reaction R01523. No gene is listed for this step.

Reaction sequence 7 (genes listed for only part of it)
1. alpha-D-Glucose => alpha-D-Glucose 6-phosphate. Reaction R01786 or R02189 or R09085. No gene is listed for this step.
2. alpha-D-Glucose 6-phosphate <=> D-Fructose 6-phosphate. Reaction R13199 (pgi), as in step 9 of reaction sequence 1.
3. D-Fructose 6-phosphate => D-Fructose 1,6-bisphosphate. Reaction R00756 or R05805. No gene is listed for this step.
4. D-Fructose 1,6-bisphosphate <=> Glycerone phosphate + D-Glyceraldehyde 3-phosphate. Reaction R01068 (fda), as in step 5 of reaction sequence 6.
5. Glycerone phosphate <=> D-Glyceraldehyde 3-phosphate. Reaction R01015 (tpiA), as in step 4 of reaction sequence 6.
6. D-Glyceraldehyde 3-phosphate <=> 3-Phospho-D-glyceroyl phosphate. Reaction R01061 (gap1), as in step 3 of reaction sequence 6.
7. 3-Phospho-D-glyceroyl phosphate <=> 3-Phospho-D-glycerate. Reaction R01512 (pgk), as in step 2 of reaction sequence 6.
8. 3-Phospho-D-glycerate <=> 2-Phospho-D-glycerate. 2-Phospho-D-glycerate <=> 3-Phospho-D-glycerate (R01518, EC 5.4.2.12). Catalysed by 2,3-bisphosphoglycerate-independent phosphoglycerate mutase: gpmI (SAMEA4412678_0262).
9. 2-Phospho-D-glycerate <=> Phosphoenolpyruvate. 2-Phospho-D-glycerate <=> Phosphoenolpyruvate + H2O (R00658, EC 4.2.1.11). Catalysed by enolase 1/2/3: eno (SAMEA4412678_1374).
10. Phosphoenolpyruvate => Pyruvate. Reaction R00200. No gene is listed for this step.

Reaction sequence 8 (genes listed for only part of it)
1. Glycine => L-Serine. 5,10-Methylenetetrahydrofolate + Glycine + H2O <=> Tetrahydrofolate + L-Serine (R00945, EC 2.1.2.1). Catalysed by glycine hydroxymethyltransferase: glyA2 (SAMEA4412678_1842).
2. L-Serine => Hydroxypyruvate. Reaction R00588. No gene is listed for this step.
3. Hydroxypyruvate => D-Glycerate. D-Glycerate + NAD+ <=> Hydroxypyruvate + NADH + H+ (R01388, EC 1.1.1.29). Catalysed by glycerate dehydrogenase: hprA (SAMEA4412678_0641).
4. D-Glycerate => 2-Phospho-D-glycerate. Reaction R08572. No gene is listed for this step.
5. 2-Phospho-D-glycerate <=> Phosphoenolpyruvate. Reaction R00658 (eno), as in step 9 of reaction sequence 7.
6. Phosphoenolpyruvate => Oxaloacetate. Orthophosphate + Oxaloacetate <=> H2O + Phosphoenolpyruvate + CO2 (R00345, EC 4.1.1.31). Catalysed by phosphoenolpyruvate carboxylase: ppc (SAMEA4412678_0168).
7. Oxaloacetate <=> (S)-Malate. Reaction R00342 (mdh), as in step 7 of reaction sequence 2.
8. (S)-Malate => L-Malyl-CoA. Reaction R01256. No gene is listed for this step.
9. L-Malyl-CoA <=> Glyoxylate. Reaction R00473. No gene is listed for this step.
10. Glyoxylate => Glycine. Reaction R00588. No gene is listed for this step.

Further reactions
  Acetyl-CoA => Malonyl-CoA. ATP + Acetyl-CoA + HCO3- <=> ADP + Orthophosphate + Malonyl-CoA (R00742, EC 6.4.1.2). Catalysed by acetyl-CoA carboxylase, biotin carboxylase subunit: accC (SAMEA4412678_1044); acetyl-CoA carboxylase carboxyl transferase subunit alpha: accA (SAMEA4412678_0300); acetyl-CoA carboxylase carboxyl transferase subunit beta: accD (SAMEA4412678_0095); acetyl-CoA carboxylase biotin carboxyl carrier protein: accB (SAMEA4412678_1043).
  Pyruvate => Phosphoenolpyruvate. ATP + Pyruvate + H2O <=> AMP + Phosphoenolpyruvate + Orthophosphate (R00199, EC 2.7.9.2). Catalysed by pyruvate, water dikinase: ppsA (SAMEA4412678_1228).
  (S)-Malate <=> Pyruvate. (S)-Malate + NAD+ <=> Pyruvate + CO2 + NADH + H+ (R00214, EC 1.1.1.38). Catalysed by malate dehydrogenase (oxaloacetate-decarboxylating): maeA (SAMEA4412678_0880).
  Formate + Tetrahydrofolate => 10-Formyltetrahydrofolate. Tetrahydrofolate + Formate + ATP <=> ADP + Orthophosphate + 10-Formyltetrahydrofolate (R00943, EC 6.3.4.3). Catalysed by formate--tetrahydrofolate ligase: fhs (SAMEA4412678_1588).
  10-Formyltetrahydrofolate => 5,10-Methenyltetrahydrofolate. 5,10-Methenyltetrahydrofolate + H2O <=> 10-Formyltetrahydrofolate + H+ (R01655, EC 3.5.4.9). Catalysed by methylenetetrahydrofolate dehydrogenase (NADP+) / methenyltetrahydrofolate cyclohydrolase: folD (SAMEA4412678_0400).
  5,10-Methenyltetrahydrofolate => 5,10-Methylenetetrahydrofolate. 5,10-Methylenetetrahydrofolate + NADP+ <=> 5,10-Methenyltetrahydrofolate + NADPH (R01220, EC 1.5.1.5). Catalysed by methylenetetrahydrofolate dehydrogenase (NADP+) / methenyltetrahydrofolate cyclohydrolase: folD.
  5,10-Methylenetetrahydrofolate => 5-Methyltetrahydrofolate. 5-Methyltetrahydrofolate + NAD+ <=> 5,10-Methylenetetrahydrofolate + NADH + H+ (R07168, EC 1.5.1.54). Catalysed by methylenetetrahydrofolate reductase (NADH): metF (SAMEA4412678_1253).
  (S)-Malate <=> Pyruvate + CO2. (S)-Malate + NADP+ <=> Pyruvate + CO2 + NADPH + H+ (R00216, EC 1.1.1.40). Catalysed by malate dehydrogenase (oxaloacetate-decarboxylating)(NADP+): maeB (SAMEA4412678_1608).
  3-Phosphonooxypyruvate => O-Phospho-L-serine. O-Phospho-L-serine + 2-Oxoglutarate <=> 3-Phosphonooxypyruvate + L-Glutamate (R04173, EC 2.6.1.52). Catalysed by phosphoserine aminotransferase: serC (SAMEA4412678_1675).
  D-Ribose 5-phosphate <=> 5-Phospho-alpha-D-ribose 1-diphosphate. ATP + D-Ribose 5-phosphate <=> AMP + 5-Phospho-alpha-D-ribose 1-diphosphate (R01049, EC 2.7.6.1). Catalysed by ribose-phosphate pyrophosphokinase: prs (SAMEA4412678_1080).
  Pyruvate => Acetyl-CoA. Pyruvate + CoA + NAD+ <=> Acetyl-CoA + CO2 + NADH + H+ (R00209, EC 1.2.1.104). Catalysed by pyruvate dehydrogenase E1 component: aceE (SAMEA4412678_1522); dihydrolipoyl dehydrogenase: lpdA, lpd, pdhD; pyruvate dehydrogenase E2 component (dihydrolipoyllysine-residue acetyltransferase): aceF (SAMEA4412678_1524).
  2-Oxoglutarate => Succinyl-CoA. 2-Oxoglutarate + CoA + NAD+ <=> Succinyl-CoA + CO2 + NADH + H+ (R08549, EC 1.2.1.105). Catalysed by 2-oxoglutarate dehydrogenase E1 component: sucA; dihydrolipoyl dehydrogenase: lpdA, lpd, pdhD; 2-oxoglutarate dehydrogenase E2 component (dihydrolipoamide succinyltransferase): sucB.
  alpha-D-Glucose 6-phosphate <=> beta-D-Fructose 6-phosphate (R02740, EC 5.3.1.9). Catalysed by glucose-6-phosphate isomerase: pgi.
  L-Serine => Ammonia + Pyruvate. L-Serine <=> Pyruvate + Ammonia (R00220, EC 4.3.1.17, 4.3.1.19). Catalysed by L-serine dehydratase: sdaA_1 (SAMEA4412678_0339), sdaA_2 (SAMEA4412678_0696); threonine dehydratase: ilvA (SAMEA4412678_1845).

Name of this pathway: Carbon metabolism - Eikenella corrodens
KEGG pathway ecor01200
Class: Pathway map

Modules complete in this genome
  Cysteine biosynthesis, serine => cysteine (M00021)
  Citrate cycle, second carbon oxidation, 2-oxoglutarate => oxaloacetate (M00011)
  Pentose phosphate pathway (Pentose phosphate cycle) (M00004)
  PRPP biosynthesis, ribose-5P => PRPP (M00005)
  Pentose phosphate pathway, oxidative phase, glucose-6P => ribulose-5P (M00006)
  Pentose phosphate pathway, non-oxidative phase, fructose-6P => ribose-5P (M00007)
  Glycine cleavage system (M00621)
  Phosphate acetyltransferase-acetate kinase pathway, acetyl-CoA => acetate (M00579)
  CAM (Crassulacean acid metabolism), dark (M00168)
  Pyruvate oxidation, pyruvate => acetyl-CoA (M00307)
